Lightreactions in an organism or community that the file does not name (part 26 of 52)
Subsystem of Model Exported from COBRA Toolbox (emilpaulitz/PCM), a genome-scale metabolic model of an organism or community that the file does not name. It holds 1629 reactions and 110 genes.

978. photosystem II (PSII_h_EXP_4), EC 1.10.3.9
   2 H2O, water [chloroplast] + 4 H+, proton [chloroplast] + 4 Photon [chloroplast] + 2 Plastoquinone-9 [chloroplast] + 0.0101535 prot_G00236 [chloroplast] + 0.00851752 prot_G00247 [chloroplast] + 0.0043989 prot_G00294 [chloroplast] + 0.00585607 prot_G00357 [chloroplast] + 0.00411388 prot_G00602 [chloroplast] + 0.00354605 prot_G00645 [chloroplast] + 0.00334461 prot_G00899 [chloroplast] + 0.00721216 prot_G00996 [chloroplast] + 0.0106338 prot_G01424 [chloroplast] + 0.0170967 prot_G01637 [chloroplast] + 0.0033811 prot_G01673 [chloroplast] + 0.0118793 prot_G01719 [chloroplast] + 0.0266649 prot_G01737 [chloroplast] + 0.0144323 prot_P56761 [chloroplast] + 0.00342562 prot_P56779 [chloroplast] + 0.00150243 prot_P56781 [chloroplast] + 0.0025454 prot_P56782 [chloroplast] + 0.00239724 prot_P56790 [chloroplast] + 0.00163125 prot_P60129 [chloroplast] + 0.00139477 prot_P61839 [chloroplast] + 0.00161446 prot_P62095 [chloroplast] + 0.00152104 prot_P62100 [chloroplast] + 0.00138054 prot_P62109 [chloroplast] + 0.00172321 prot_P62113 [chloroplast] → O2, oxygen [chloroplast] + 4 H+, proton [thylakoidLumen] + 2 Plastoquinol-9 [chloroplast]
   Genes: ATSah_0_CG10660 and ATSah_0_CG10980 and ATSah_0_CG11100 and ATSah_0_CG11620 and ATSah_0_1G15510 and ATSah_0_1G42560 and ATSah_0_1G60130 and ATSah_0_1G70900 and ATSah_0_2G15380 and ATSah_0_2G30860 and ATSah_0_3G30240 and ATSah_0_4G29200 and ATSah_0_5G64760 and AtCg00070 and AtCg00080 and AtCg00220 and AtCg00270 and AtCg00300 and AtCg00550 and AtCg00560 and AtCg00570 and AtCg00580 and AtCg00690 and AtCg00700

979. photosystem II (PSII_h_EXP_40), EC 1.10.3.9
   2 H2O, water [chloroplast] + 4 H+, proton [chloroplast] + 4 Photon [chloroplast] + 2 Plastoquinone-9 [chloroplast] + 0.0101535 prot_G00236 [chloroplast] + 0.00851752 prot_G00247 [chloroplast] + 0.0043989 prot_G00294 [chloroplast] + 0.00585607 prot_G00357 [chloroplast] + 0.00411388 prot_G00602 [chloroplast] + 0.00354605 prot_G00645 [chloroplast] + 0.00334461 prot_G00899 [chloroplast] + 0.00721216 prot_G00996 [chloroplast] + 0.0106338 prot_G01424 [chloroplast] + 0.0033811 prot_G01591 [chloroplast] + 0.0170967 prot_G01637 [chloroplast] + 0.0118793 prot_G01693 [chloroplast] + 0.0266649 prot_G01737 [chloroplast] + 0.0144323 prot_P56761 [chloroplast] + 0.00342562 prot_P56779 [chloroplast] + 0.00150243 prot_P56781 [chloroplast] + 0.0025454 prot_P56782 [chloroplast] + 0.00239724 prot_P56790 [chloroplast] + 0.00163125 prot_P60129 [chloroplast] + 0.00139477 prot_P61839 [chloroplast] + 0.00161446 prot_P62095 [chloroplast] + 0.00152104 prot_P62100 [chloroplast] + 0.00138054 prot_P62109 [chloroplast] + 0.00172321 prot_P62113 [chloroplast] → O2, oxygen [chloroplast] + 4 H+, proton [thylakoidLumen] + 2 Plastoquinol-9 [chloroplast]
   Genes: ATSah_0_CG10660 and ATSah_0_CG10980 and ATSah_0_CG10990 and ATSah_0_CG11420 and ATSah_0_1G15510 and ATSah_0_1G42560 and ATSah_0_1G60130 and ATSah_0_1G70900 and ATSah_0_2G15380 and ATSah_0_2G30860 and ATSah_0_3G30240 and ATSah_0_4G29200 and ATSah_0_5G64760 and AtCg00070 and AtCg00080 and AtCg00220 and AtCg00270 and AtCg00300 and AtCg00550 and AtCg00560 and AtCg00570 and AtCg00580 and AtCg00690 and AtCg00700

980. photosystem II (PSII_h_EXP_400), EC 1.10.3.9
   2 H2O, water [chloroplast] + 4 H+, proton [chloroplast] + 4 Photon [chloroplast] + 2 Plastoquinone-9 [chloroplast] + 0.0101535 prot_G00236 [chloroplast] + 0.00851752 prot_G00247 [chloroplast] + 0.0043989 prot_G00294 [chloroplast] + 0.00585607 prot_G00357 [chloroplast] + 0.00411388 prot_G00602 [chloroplast] + 0.00354605 prot_G00645 [chloroplast] + 0.00334461 prot_G00899 [chloroplast] + 0.00747528 prot_G01087 [chloroplast] + 0.0106338 prot_G01424 [chloroplast] + 0.0118793 prot_G01662 [chloroplast] + 0.0033811 prot_G01701 [chloroplast] + 0.0170967 prot_G01712 [chloroplast] + 0.0266649 prot_G01737 [chloroplast] + 0.0144323 prot_P56761 [chloroplast] + 0.00342562 prot_P56779 [chloroplast] + 0.00150243 prot_P56781 [chloroplast] + 0.0025454 prot_P56782 [chloroplast] + 0.00239724 prot_P56790 [chloroplast] + 0.00163125 prot_P60129 [chloroplast] + 0.00139477 prot_P61839 [chloroplast] + 0.00161446 prot_P62095 [chloroplast] + 0.00152104 prot_P62100 [chloroplast] + 0.00138054 prot_P62109 [chloroplast] + 0.00172321 prot_P62113 [chloroplast] → O2, oxygen [chloroplast] + 4 H+, proton [thylakoidLumen] + 2 Plastoquinol-9 [chloroplast]
   Genes: ATSah_0_CG10150 and ATSah_0_CG10660 and ATSah_0_CG10880 and ATSah_0_CG10890 and ATSah_0_1G15510 and ATSah_0_1G42560 and ATSah_0_1G60130 and ATSah_0_1G70900 and ATSah_0_2G15380 and ATSah_0_2G30860 and ATSah_0_3G30240 and ATSah_0_4G14820 and ATSah_0_5G64760 and AtCg00070 and AtCg00080 and AtCg00220 and AtCg00270 and AtCg00300 and AtCg00550 and AtCg00560 and AtCg00570 and AtCg00580 and AtCg00690 and AtCg00700

981. photosystem II (PSII_h_EXP_401), EC 1.10.3.9
   2 H2O, water [chloroplast] + 4 H+, proton [chloroplast] + 4 Photon [chloroplast] + 2 Plastoquinone-9 [chloroplast] + 0.0101535 prot_G00236 [chloroplast] + 0.00851752 prot_G00247 [chloroplast] + 0.0043989 prot_G00294 [chloroplast] + 0.00585607 prot_G00357 [chloroplast] + 0.00411388 prot_G00602 [chloroplast] + 0.00354605 prot_G00645 [chloroplast] + 0.00334461 prot_G00899 [chloroplast] + 0.00747528 prot_G01087 [chloroplast] + 0.0106338 prot_G01424 [chloroplast] + 0.0266649 prot_G01623 [chloroplast] + 0.0170967 prot_G01637 [chloroplast] + 0.0118793 prot_G01662 [chloroplast] + 0.0033811 prot_G01701 [chloroplast] + 0.0144323 prot_P56761 [chloroplast] + 0.00342562 prot_P56779 [chloroplast] + 0.00150243 prot_P56781 [chloroplast] + 0.0025454 prot_P56782 [chloroplast] + 0.00239724 prot_P56790 [chloroplast] + 0.00163125 prot_P60129 [chloroplast] + 0.00139477 prot_P61839 [chloroplast] + 0.00161446 prot_P62095 [chloroplast] + 0.00152104 prot_P62100 [chloroplast] + 0.00138054 prot_P62109 [chloroplast] + 0.00172321 prot_P62113 [chloroplast] → O2, oxygen [chloroplast] + 4 H+, proton [thylakoidLumen] + 2 Plastoquinol-9 [chloroplast]
   Genes: ATSah_0_CG10150 and ATSah_0_CG10560 and ATSah_0_CG10890 and ATSah_0_CG10980 and ATSah_0_1G15510 and ATSah_0_1G42560 and ATSah_0_1G60130 and ATSah_0_1G70900 and ATSah_0_2G15380 and ATSah_0_2G30860 and ATSah_0_3G30240 and ATSah_0_4G14820 and ATSah_0_5G64760 and AtCg00070 and AtCg00080 and AtCg00220 and AtCg00270 and AtCg00300 and AtCg00550 and AtCg00560 and AtCg00570 and AtCg00580 and AtCg00690 and AtCg00700

982. photosystem II (PSII_h_EXP_402), EC 1.10.3.9
   2 H2O, water [chloroplast] + 4 H+, proton [chloroplast] + 4 Photon [chloroplast] + 2 Plastoquinone-9 [chloroplast] + 0.0101535 prot_G00236 [chloroplast] + 0.00851752 prot_G00247 [chloroplast] + 0.0043989 prot_G00294 [chloroplast] + 0.00585607 prot_G00357 [chloroplast] + 0.00411388 prot_G00602 [chloroplast] + 0.00354605 prot_G00645 [chloroplast] + 0.00334461 prot_G00899 [chloroplast] + 0.00747528 prot_G01087 [chloroplast] + 0.0106338 prot_G01424 [chloroplast] + 0.0033811 prot_G01591 [chloroplast] + 0.0266649 prot_G01623 [chloroplast] + 0.0118793 prot_G01662 [chloroplast] + 0.0170967 prot_G01712 [chloroplast] + 0.0144323 prot_P56761 [chloroplast] + 0.00342562 prot_P56779 [chloroplast] + 0.00150243 prot_P56781 [chloroplast] + 0.0025454 prot_P56782 [chloroplast] + 0.00239724 prot_P56790 [chloroplast] + 0.00163125 prot_P60129 [chloroplast] + 0.00139477 prot_P61839 [chloroplast] + 0.00161446 prot_P62095 [chloroplast] + 0.00152104 prot_P62100 [chloroplast] + 0.00138054 prot_P62109 [chloroplast] + 0.00172321 prot_P62113 [chloroplast] → O2, oxygen [chloroplast] + 4 H+, proton [thylakoidLumen] + 2 Plastoquinol-9 [chloroplast]
   Genes: ATSah_0_CG10150 and ATSah_0_CG10560 and ATSah_0_CG10880 and ATSah_0_CG10990 and ATSah_0_1G15510 and ATSah_0_1G42560 and ATSah_0_1G60130 and ATSah_0_1G70900 and ATSah_0_2G15380 and ATSah_0_2G30860 and ATSah_0_3G30240 and ATSah_0_4G14820 and ATSah_0_5G64760 and AtCg00070 and AtCg00080 and AtCg00220 and AtCg00270 and AtCg00300 and AtCg00550 and AtCg00560 and AtCg00570 and AtCg00580 and AtCg00690 and AtCg00700

983. photosystem II (PSII_h_EXP_403), EC 1.10.3.9
   2 H2O, water [chloroplast] + 4 H+, proton [chloroplast] + 4 Photon [chloroplast] + 2 Plastoquinone-9 [chloroplast] + 0.0101535 prot_G00236 [chloroplast] + 0.00851752 prot_G00247 [chloroplast] + 0.0043989 prot_G00294 [chloroplast] + 0.00585607 prot_G00357 [chloroplast] + 0.00411388 prot_G00602 [chloroplast] + 0.00354605 prot_G00645 [chloroplast] + 0.00334461 prot_G00899 [chloroplast] + 0.00747528 prot_G01087 [chloroplast] + 0.0106338 prot_G01424 [chloroplast] + 0.0170967 prot_G01606 [chloroplast] + 0.0266649 prot_G01623 [chloroplast] + 0.0033811 prot_G01701 [chloroplast] + 0.0118793 prot_G01704 [chloroplast] + 0.0144323 prot_P56761 [chloroplast] + 0.00342562 prot_P56779 [chloroplast] + 0.00150243 prot_P56781 [chloroplast] + 0.0025454 prot_P56782 [chloroplast] + 0.00239724 prot_P56790 [chloroplast] + 0.00163125 prot_P60129 [chloroplast] + 0.00139477 prot_P61839 [chloroplast] + 0.00161446 prot_P62095 [chloroplast] + 0.00152104 prot_P62100 [chloroplast] + 0.00138054 prot_P62109 [chloroplast] + 0.00172321 prot_P62113 [chloroplast] → O2, oxygen [chloroplast] + 4 H+, proton [thylakoidLumen] + 2 Plastoquinol-9 [chloroplast]
   Genes: ATSah_0_CG10040 and ATSah_0_CG10560 and ATSah_0_CG10890 and ATSah_0_CG11090 and ATSah_0_1G15510 and ATSah_0_1G42560 and ATSah_0_1G60130 and ATSah_0_1G70900 and ATSah_0_2G15380 and ATSah_0_2G30860 and ATSah_0_3G30240 and ATSah_0_4G14820 and ATSah_0_5G64760 and AtCg00070 and AtCg00080 and AtCg00220 and AtCg00270 and AtCg00300 and AtCg00550 and AtCg00560 and AtCg00570 and AtCg00580 and AtCg00690 and AtCg00700

984. photosystem II (PSII_h_EXP_404), EC 1.10.3.9
   2 H2O, water [chloroplast] + 4 H+, proton [chloroplast] + 4 Photon [chloroplast] + 2 Plastoquinone-9 [chloroplast] + 0.0101535 prot_G00236 [chloroplast] + 0.00851752 prot_G00247 [chloroplast] + 0.0043989 prot_G00294 [chloroplast] + 0.00585607 prot_G00357 [chloroplast] + 0.00411388 prot_G00602 [chloroplast] + 0.00354605 prot_G00645 [chloroplast] + 0.00334461 prot_G00899 [chloroplast] + 0.00747528 prot_G01087 [chloroplast] + 0.0106338 prot_G01424 [chloroplast] + 0.0266649 prot_G01623 [chloroplast] + 0.0033811 prot_G01673 [chloroplast] + 0.0118793 prot_G01704 [chloroplast] + 0.0170967 prot_G01712 [chloroplast] + 0.0144323 prot_P56761 [chloroplast] + 0.00342562 prot_P56779 [chloroplast] + 0.00150243 prot_P56781 [chloroplast] + 0.0025454 prot_P56782 [chloroplast] + 0.00239724 prot_P56790 [chloroplast] + 0.00163125 prot_P60129 [chloroplast] + 0.00139477 prot_P61839 [chloroplast] + 0.00161446 prot_P62095 [chloroplast] + 0.00152104 prot_P62100 [chloroplast] + 0.00138054 prot_P62109 [chloroplast] + 0.00172321 prot_P62113 [chloroplast] → O2, oxygen [chloroplast] + 4 H+, proton [thylakoidLumen] + 2 Plastoquinol-9 [chloroplast]
   Genes: ATSah_0_CG10040 and ATSah_0_CG10560 and ATSah_0_CG10880 and ATSah_0_CG11100 and ATSah_0_1G15510 and ATSah_0_1G42560 and ATSah_0_1G60130 and ATSah_0_1G70900 and ATSah_0_2G15380 and ATSah_0_2G30860 and ATSah_0_3G30240 and ATSah_0_4G14820 and ATSah_0_5G64760 and AtCg00070 and AtCg00080 and AtCg00220 and AtCg00270 and AtCg00300 and AtCg00550 and AtCg00560 and AtCg00570 and AtCg00580 and AtCg00690 and AtCg00700

985. photosystem II (PSII_h_EXP_405), EC 1.10.3.9
   2 H2O, water [chloroplast] + 4 H+, proton [chloroplast] + 4 Photon [chloroplast] + 2 Plastoquinone-9 [chloroplast] + 0.0101535 prot_G00236 [chloroplast] + 0.00851752 prot_G00247 [chloroplast] + 0.0043989 prot_G00294 [chloroplast] + 0.00585607 prot_G00357 [chloroplast] + 0.00411388 prot_G00602 [chloroplast] + 0.00354605 prot_G00645 [chloroplast] + 0.00334461 prot_G00899 [chloroplast] + 0.00747528 prot_G01087 [chloroplast] + 0.0106338 prot_G01424 [chloroplast] + 0.0170967 prot_G01637 [chloroplast] + 0.0033811 prot_G01701 [chloroplast] + 0.0118793 prot_G01704 [chloroplast] + 0.0266649 prot_G01737 [chloroplast] + 0.0144323 prot_P56761 [chloroplast] + 0.00342562 prot_P56779 [chloroplast] + 0.00150243 prot_P56781 [chloroplast] + 0.0025454 prot_P56782 [chloroplast] + 0.00239724 prot_P56790 [chloroplast] + 0.00163125 prot_P60129 [chloroplast] + 0.00139477 prot_P61839 [chloroplast] + 0.00161446 prot_P62095 [chloroplast] + 0.00152104 prot_P62100 [chloroplast] + 0.00138054 prot_P62109 [chloroplast] + 0.00172321 prot_P62113 [chloroplast] → O2, oxygen [chloroplast] + 4 H+, proton [thylakoidLumen] + 2 Plastoquinol-9 [chloroplast]
   Genes: ATSah_0_CG10040 and ATSah_0_CG10660 and ATSah_0_CG10890 and ATSah_0_CG10980 and ATSah_0_1G15510 and ATSah_0_1G42560 and ATSah_0_1G60130 and ATSah_0_1G70900 and ATSah_0_2G15380 and ATSah_0_2G30860 and ATSah_0_3G30240 and ATSah_0_4G14820 and ATSah_0_5G64760 and AtCg00070 and AtCg00080 and AtCg00220 and AtCg00270 and AtCg00300 and AtCg00550 and AtCg00560 and AtCg00570 and AtCg00580 and AtCg00690 and AtCg00700

986. photosystem II (PSII_h_EXP_406), EC 1.10.3.9
   2 H2O, water [chloroplast] + 4 H+, proton [chloroplast] + 4 Photon [chloroplast] + 2 Plastoquinone-9 [chloroplast] + 0.0101535 prot_G00236 [chloroplast] + 0.00851752 prot_G00247 [chloroplast] + 0.0043989 prot_G00294 [chloroplast] + 0.00585607 prot_G00357 [chloroplast] + 0.00411388 prot_G00602 [chloroplast] + 0.00354605 prot_G00645 [chloroplast] + 0.00334461 prot_G00899 [chloroplast] + 0.00747528 prot_G01087 [chloroplast] + 0.0106338 prot_G01424 [chloroplast] + 0.0033811 prot_G01591 [chloroplast] + 0.0118793 prot_G01704 [chloroplast] + 0.0170967 prot_G01712 [chloroplast] + 0.0266649 prot_G01737 [chloroplast] + 0.0144323 prot_P56761 [chloroplast] + 0.00342562 prot_P56779 [chloroplast] + 0.00150243 prot_P56781 [chloroplast] + 0.0025454 prot_P56782 [chloroplast] + 0.00239724 prot_P56790 [chloroplast] + 0.00163125 prot_P60129 [chloroplast] + 0.00139477 prot_P61839 [chloroplast] + 0.00161446 prot_P62095 [chloroplast] + 0.00152104 prot_P62100 [chloroplast] + 0.00138054 prot_P62109 [chloroplast] + 0.00172321 prot_P62113 [chloroplast] → O2, oxygen [chloroplast] + 4 H+, proton [thylakoidLumen] + 2 Plastoquinol-9 [chloroplast]
   Genes: ATSah_0_CG10040 and ATSah_0_CG10660 and ATSah_0_CG10880 and ATSah_0_CG10990 and ATSah_0_1G15510 and ATSah_0_1G42560 and ATSah_0_1G60130 and ATSah_0_1G70900 and ATSah_0_2G15380 and ATSah_0_2G30860 and ATSah_0_3G30240 and ATSah_0_4G14820 and ATSah_0_5G64760 and AtCg00070 and AtCg00080 and AtCg00220 and AtCg00270 and AtCg00300 and AtCg00550 and AtCg00560 and AtCg00570 and AtCg00580 and AtCg00690 and AtCg00700

987. photosystem II (PSII_h_EXP_407), EC 1.10.3.9
   2 H2O, water [chloroplast] + 4 H+, proton [chloroplast] + 4 Photon [chloroplast] + 2 Plastoquinone-9 [chloroplast] + 0.0101535 prot_G00236 [chloroplast] + 0.00851752 prot_G00247 [chloroplast] + 0.0043989 prot_G00294 [chloroplast] + 0.00585607 prot_G00357 [chloroplast] + 0.00411388 prot_G00602 [chloroplast] + 0.00354605 prot_G00645 [chloroplast] + 0.00334461 prot_G00899 [chloroplast] + 0.00747528 prot_G01087 [chloroplast] + 0.0106338 prot_G01424 [chloroplast] + 0.0033811 prot_G01591 [chloroplast] + 0.0266649 prot_G01623 [chloroplast] + 0.0170967 prot_G01637 [chloroplast] + 0.0118793 prot_G01704 [chloroplast] + 0.0144323 prot_P56761 [chloroplast] + 0.00342562 prot_P56779 [chloroplast] + 0.00150243 prot_P56781 [chloroplast] + 0.0025454 prot_P56782 [chloroplast] + 0.00239724 prot_P56790 [chloroplast] + 0.00163125 prot_P60129 [chloroplast] + 0.00139477 prot_P61839 [chloroplast] + 0.00161446 prot_P62095 [chloroplast] + 0.00152104 prot_P62100 [chloroplast] + 0.00138054 prot_P62109 [chloroplast] + 0.00172321 prot_P62113 [chloroplast] → O2, oxygen [chloroplast] + 4 H+, proton [thylakoidLumen] + 2 Plastoquinol-9 [chloroplast]
   Genes: ATSah_0_CG10040 and ATSah_0_CG10560 and ATSah_0_CG10980 and ATSah_0_CG10990 and ATSah_0_1G15510 and ATSah_0_1G42560 and ATSah_0_1G60130 and ATSah_0_1G70900 and ATSah_0_2G15380 and ATSah_0_2G30860 and ATSah_0_3G30240 and ATSah_0_4G14820 and ATSah_0_5G64760 and AtCg00070 and AtCg00080 and AtCg00220 and AtCg00270 and AtCg00300 and AtCg00550 and AtCg00560 and AtCg00570 and AtCg00580 and AtCg00690 and AtCg00700

988. photosystem II (PSII_h_EXP_408), EC 1.10.3.9
   2 H2O, water [chloroplast] + 4 H+, proton [chloroplast] + 4 Photon [chloroplast] + 2 Plastoquinone-9 [chloroplast] + 0.0101535 prot_G00236 [chloroplast] + 0.00851752 prot_G00247 [chloroplast] + 0.0043989 prot_G00294 [chloroplast] + 0.00585607 prot_G00357 [chloroplast] + 0.00411388 prot_G00602 [chloroplast] + 0.00354605 prot_G00645 [chloroplast] + 0.00334461 prot_G00899 [chloroplast] + 0.00747528 prot_G01087 [chloroplast] + 0.0106338 prot_G01424 [chloroplast] + 0.0170967 prot_G01606 [chloroplast] + 0.0118793 prot_G01662 [chloroplast] + 0.0033811 prot_G01673 [chloroplast] + 0.0266649 prot_G01748 [chloroplast] + 0.0144323 prot_P56761 [chloroplast] + 0.00342562 prot_P56779 [chloroplast] + 0.00150243 prot_P56781 [chloroplast] + 0.0025454 prot_P56782 [chloroplast] + 0.00239724 prot_P56790 [chloroplast] + 0.00163125 prot_P60129 [chloroplast] + 0.00139477 prot_P61839 [chloroplast] + 0.00161446 prot_P62095 [chloroplast] + 0.00152104 prot_P62100 [chloroplast] + 0.00138054 prot_P62109 [chloroplast] + 0.00172321 prot_P62113 [chloroplast] → O2, oxygen [chloroplast] + 4 H+, proton [thylakoidLumen] + 2 Plastoquinol-9 [chloroplast]
   Genes: ATSah_0_CG10150 and ATSah_0_CG10210 and ATSah_0_CG11090 and ATSah_0_CG11100 and ATSah_0_1G15510 and ATSah_0_1G42560 and ATSah_0_1G60130 and ATSah_0_1G70900 and ATSah_0_2G15380 and ATSah_0_2G30860 and ATSah_0_3G30240 and ATSah_0_4G14820 and ATSah_0_5G64760 and AtCg00070 and AtCg00080 and AtCg00220 and AtCg00270 and AtCg00300 and AtCg00550 and AtCg00560 and AtCg00570 and AtCg00580 and AtCg00690 and AtCg00700

989. photosystem II (PSII_h_EXP_409), EC 1.10.3.9
   2 H2O, water [chloroplast] + 4 H+, proton [chloroplast] + 4 Photon [chloroplast] + 2 Plastoquinone-9 [chloroplast] + 0.0101535 prot_G00236 [chloroplast] + 0.00851752 prot_G00247 [chloroplast] + 0.0043989 prot_G00294 [chloroplast] + 0.00585607 prot_G00357 [chloroplast] + 0.00411388 prot_G00602 [chloroplast] + 0.00354605 prot_G00645 [chloroplast] + 0.00334461 prot_G00899 [chloroplast] + 0.00747528 prot_G01087 [chloroplast] + 0.0106338 prot_G01424 [chloroplast] + 0.0118793 prot_G01662 [chloroplast] + 0.0033811 prot_G01701 [chloroplast] + 0.0170967 prot_G01712 [chloroplast] + 0.0266649 prot_G01722 [chloroplast] + 0.0144323 prot_P56761 [chloroplast] + 0.00342562 prot_P56779 [chloroplast] + 0.00150243 prot_P56781 [chloroplast] + 0.0025454 prot_P56782 [chloroplast] + 0.00239724 prot_P56790 [chloroplast] + 0.00163125 prot_P60129 [chloroplast] + 0.00139477 prot_P61839 [chloroplast] + 0.00161446 prot_P62095 [chloroplast] + 0.00152104 prot_P62100 [chloroplast] + 0.00138054 prot_P62109 [chloroplast] + 0.00172321 prot_P62113 [chloroplast] → O2, oxygen [chloroplast] + 4 H+, proton [thylakoidLumen] + 2 Plastoquinol-9 [chloroplast]
   Genes: ATSah_0_CG10150 and ATSah_0_CG10620 and ATSah_0_CG10880 and ATSah_0_CG10890 and ATSah_0_1G15510 and ATSah_0_1G42560 and ATSah_0_1G60130 and ATSah_0_1G70900 and ATSah_0_2G15380 and ATSah_0_2G30860 and ATSah_0_3G30240 and ATSah_0_4G14820 and ATSah_0_5G64760 and AtCg00070 and AtCg00080 and AtCg00220 and AtCg00270 and AtCg00300 and AtCg00550 and AtCg00560 and AtCg00570 and AtCg00580 and AtCg00690 and AtCg00700

990. photosystem II (PSII_h_EXP_41), EC 1.10.3.9
   2 H2O, water [chloroplast] + 4 H+, proton [chloroplast] + 4 Photon [chloroplast] + 2 Plastoquinone-9 [chloroplast] + 0.0101535 prot_G00236 [chloroplast] + 0.00851752 prot_G00247 [chloroplast] + 0.0043989 prot_G00294 [chloroplast] + 0.00585607 prot_G00357 [chloroplast] + 0.00411388 prot_G00602 [chloroplast] + 0.00354605 prot_G00645 [chloroplast] + 0.00334461 prot_G00899 [chloroplast] + 0.00721216 prot_G00996 [chloroplast] + 0.0106338 prot_G01424 [chloroplast] + 0.0033811 prot_G01701 [chloroplast] + 0.0170967 prot_G01712 [chloroplast] + 0.0118793 prot_G01719 [chloroplast] + 0.0266649 prot_G01737 [chloroplast] + 0.0144323 prot_P56761 [chloroplast] + 0.00342562 prot_P56779 [chloroplast] + 0.00150243 prot_P56781 [chloroplast] + 0.0025454 prot_P56782 [chloroplast] + 0.00239724 prot_P56790 [chloroplast] + 0.00163125 prot_P60129 [chloroplast] + 0.00139477 prot_P61839 [chloroplast] + 0.00161446 prot_P62095 [chloroplast] + 0.00152104 prot_P62100 [chloroplast] + 0.00138054 prot_P62109 [chloroplast] + 0.00172321 prot_P62113 [chloroplast] → O2, oxygen [chloroplast] + 4 H+, proton [thylakoidLumen] + 2 Plastoquinol-9 [chloroplast]
   Genes: ATSah_0_CG10660 and ATSah_0_CG10880 and ATSah_0_CG10890 and ATSah_0_CG11620 and ATSah_0_1G15510 and ATSah_0_1G42560 and ATSah_0_1G60130 and ATSah_0_1G70900 and ATSah_0_2G15380 and ATSah_0_2G30860 and ATSah_0_3G30240 and ATSah_0_4G29200 and ATSah_0_5G64760 and AtCg00070 and AtCg00080 and AtCg00220 and AtCg00270 and AtCg00300 and AtCg00550 and AtCg00560 and AtCg00570 and AtCg00580 and AtCg00690 and AtCg00700

991. photosystem II (PSII_h_EXP_410), EC 1.10.3.9
   2 H2O, water [chloroplast] + 4 H+, proton [chloroplast] + 4 Photon [chloroplast] + 2 Plastoquinone-9 [chloroplast] + 0.0101535 prot_G00236 [chloroplast] + 0.00851752 prot_G00247 [chloroplast] + 0.0043989 prot_G00294 [chloroplast] + 0.00585607 prot_G00357 [chloroplast] + 0.00411388 prot_G00602 [chloroplast] + 0.00354605 prot_G00645 [chloroplast] + 0.00334461 prot_G00899 [chloroplast] + 0.00747528 prot_G01087 [chloroplast] + 0.0106338 prot_G01424 [chloroplast] + 0.0170967 prot_G01606 [chloroplast] + 0.0115563 prot_G01681 [chloroplast] + 0.0033811 prot_G01701 [chloroplast] + 0.0266649 prot_G01748 [chloroplast] + 0.0144323 prot_P56761 [chloroplast] + 0.00342562 prot_P56779 [chloroplast] + 0.00150243 prot_P56781 [chloroplast] + 0.0025454 prot_P56782 [chloroplast] + 0.00239724 prot_P56790 [chloroplast] + 0.00163125 prot_P60129 [chloroplast] + 0.00139477 prot_P61839 [chloroplast] + 0.00161446 prot_P62095 [chloroplast] + 0.00152104 prot_P62100 [chloroplast] + 0.00138054 prot_P62109 [chloroplast] + 0.00172321 prot_P62113 [chloroplast] → O2, oxygen [chloroplast] + 4 H+, proton [thylakoidLumen] + 2 Plastoquinol-9 [chloroplast]
   Genes: ATSah_0_CG10210 and ATSah_0_CG10340 and ATSah_0_CG10890 and ATSah_0_CG11090 and ATSah_0_1G15510 and ATSah_0_1G42560 and ATSah_0_1G60130 and ATSah_0_1G70900 and ATSah_0_2G15380 and ATSah_0_2G30860 and ATSah_0_3G30240 and ATSah_0_4G14820 and ATSah_0_5G64760 and AtCg00070 and AtCg00080 and AtCg00220 and AtCg00270 and AtCg00300 and AtCg00550 and AtCg00560 and AtCg00570 and AtCg00580 and AtCg00690 and AtCg00700

992. photosystem II (PSII_h_EXP_411), EC 1.10.3.9
   2 H2O, water [chloroplast] + 4 H+, proton [chloroplast] + 4 Photon [chloroplast] + 2 Plastoquinone-9 [chloroplast] + 0.0101535 prot_G00236 [chloroplast] + 0.00851752 prot_G00247 [chloroplast] + 0.0043989 prot_G00294 [chloroplast] + 0.00585607 prot_G00357 [chloroplast] + 0.00411388 prot_G00602 [chloroplast] + 0.00354605 prot_G00645 [chloroplast] + 0.00334461 prot_G00899 [chloroplast] + 0.00747528 prot_G01087 [chloroplast] + 0.0106338 prot_G01424 [chloroplast] + 0.0033811 prot_G01673 [chloroplast] + 0.0115563 prot_G01681 [chloroplast] + 0.0170967 prot_G01712 [chloroplast] + 0.0266649 prot_G01748 [chloroplast] + 0.0144323 prot_P56761 [chloroplast] + 0.00342562 prot_P56779 [chloroplast] + 0.00150243 prot_P56781 [chloroplast] + 0.0025454 prot_P56782 [chloroplast] + 0.00239724 prot_P56790 [chloroplast] + 0.00163125 prot_P60129 [chloroplast] + 0.00139477 prot_P61839 [chloroplast] + 0.00161446 prot_P62095 [chloroplast] + 0.00152104 prot_P62100 [chloroplast] + 0.00138054 prot_P62109 [chloroplast] + 0.00172321 prot_P62113 [chloroplast] → O2, oxygen [chloroplast] + 4 H+, proton [thylakoidLumen] + 2 Plastoquinol-9 [chloroplast]
   Genes: ATSah_0_CG10210 and ATSah_0_CG10340 and ATSah_0_CG10880 and ATSah_0_CG11100 and ATSah_0_1G15510 and ATSah_0_1G42560 and ATSah_0_1G60130 and ATSah_0_1G70900 and ATSah_0_2G15380 and ATSah_0_2G30860 and ATSah_0_3G30240 and ATSah_0_4G14820 and ATSah_0_5G64760 and AtCg00070 and AtCg00080 and AtCg00220 and AtCg00270 and AtCg00300 and AtCg00550 and AtCg00560 and AtCg00570 and AtCg00580 and AtCg00690 and AtCg00700

993. photosystem II (PSII_h_EXP_412), EC 1.10.3.9
   2 H2O, water [chloroplast] + 4 H+, proton [chloroplast] + 4 Photon [chloroplast] + 2 Plastoquinone-9 [chloroplast] + 0.0101535 prot_G00236 [chloroplast] + 0.00851752 prot_G00247 [chloroplast] + 0.0043989 prot_G00294 [chloroplast] + 0.00585607 prot_G00357 [chloroplast] + 0.00411388 prot_G00602 [chloroplast] + 0.00354605 prot_G00645 [chloroplast] + 0.00334461 prot_G00899 [chloroplast] + 0.00747528 prot_G01087 [chloroplast] + 0.0106338 prot_G01424 [chloroplast] + 0.0170967 prot_G01637 [chloroplast] + 0.0033811 prot_G01701 [chloroplast] + 0.0118793 prot_G01704 [chloroplast] + 0.0266649 prot_G01722 [chloroplast] + 0.0144323 prot_P56761 [chloroplast] + 0.00342562 prot_P56779 [chloroplast] + 0.00150243 prot_P56781 [chloroplast] + 0.0025454 prot_P56782 [chloroplast] + 0.00239724 prot_P56790 [chloroplast] + 0.00163125 prot_P60129 [chloroplast] + 0.00139477 prot_P61839 [chloroplast] + 0.00161446 prot_P62095 [chloroplast] + 0.00152104 prot_P62100 [chloroplast] + 0.00138054 prot_P62109 [chloroplast] + 0.00172321 prot_P62113 [chloroplast] → O2, oxygen [chloroplast] + 4 H+, proton [thylakoidLumen] + 2 Plastoquinol-9 [chloroplast]
   Genes: ATSah_0_CG10040 and ATSah_0_CG10620 and ATSah_0_CG10890 and ATSah_0_CG10980 and ATSah_0_1G15510 and ATSah_0_1G42560 and ATSah_0_1G60130 and ATSah_0_1G70900 and ATSah_0_2G15380 and ATSah_0_2G30860 and ATSah_0_3G30240 and ATSah_0_4G14820 and ATSah_0_5G64760 and AtCg00070 and AtCg00080 and AtCg00220 and AtCg00270 and AtCg00300 and AtCg00550 and AtCg00560 and AtCg00570 and AtCg00580 and AtCg00690 and AtCg00700

994. photosystem II (PSII_h_EXP_413), EC 1.10.3.9
   2 H2O, water [chloroplast] + 4 H+, proton [chloroplast] + 4 Photon [chloroplast] + 2 Plastoquinone-9 [chloroplast] + 0.0101535 prot_G00236 [chloroplast] + 0.00851752 prot_G00247 [chloroplast] + 0.0043989 prot_G00294 [chloroplast] + 0.00585607 prot_G00357 [chloroplast] + 0.00411388 prot_G00602 [chloroplast] + 0.00354605 prot_G00645 [chloroplast] + 0.00334461 prot_G00899 [chloroplast] + 0.00747528 prot_G01087 [chloroplast] + 0.0106338 prot_G01424 [chloroplast] + 0.0033811 prot_G01591 [chloroplast] + 0.0118793 prot_G01704 [chloroplast] + 0.0170967 prot_G01712 [chloroplast] + 0.0266649 prot_G01722 [chloroplast] + 0.0144323 prot_P56761 [chloroplast] + 0.00342562 prot_P56779 [chloroplast] + 0.00150243 prot_P56781 [chloroplast] + 0.0025454 prot_P56782 [chloroplast] + 0.00239724 prot_P56790 [chloroplast] + 0.00163125 prot_P60129 [chloroplast] + 0.00139477 prot_P61839 [chloroplast] + 0.00161446 prot_P62095 [chloroplast] + 0.00152104 prot_P62100 [chloroplast] + 0.00138054 prot_P62109 [chloroplast] + 0.00172321 prot_P62113 [chloroplast] → O2, oxygen [chloroplast] + 4 H+, proton [thylakoidLumen] + 2 Plastoquinol-9 [chloroplast]
   Genes: ATSah_0_CG10040 and ATSah_0_CG10620 and ATSah_0_CG10880 and ATSah_0_CG10990 and ATSah_0_1G15510 and ATSah_0_1G42560 and ATSah_0_1G60130 and ATSah_0_1G70900 and ATSah_0_2G15380 and ATSah_0_2G30860 and ATSah_0_3G30240 and ATSah_0_4G14820 and ATSah_0_5G64760 and AtCg00070 and AtCg00080 and AtCg00220 and AtCg00270 and AtCg00300 and AtCg00550 and AtCg00560 and AtCg00570 and AtCg00580 and AtCg00690 and AtCg00700

995. photosystem II (PSII_h_EXP_414), EC 1.10.3.9
   2 H2O, water [chloroplast] + 4 H+, proton [chloroplast] + 4 Photon [chloroplast] + 2 Plastoquinone-9 [chloroplast] + 0.0101535 prot_G00236 [chloroplast] + 0.00851752 prot_G00247 [chloroplast] + 0.0043989 prot_G00294 [chloroplast] + 0.00585607 prot_G00357 [chloroplast] + 0.00411388 prot_G00602 [chloroplast] + 0.00354605 prot_G00645 [chloroplast] + 0.00334461 prot_G00899 [chloroplast] + 0.00747528 prot_G01087 [chloroplast] + 0.0106338 prot_G01424 [chloroplast] + 0.0033811 prot_G01591 [chloroplast] + 0.0170967 prot_G01637 [chloroplast] + 0.0115563 prot_G01681 [chloroplast] + 0.0266649 prot_G01748 [chloroplast] + 0.0144323 prot_P56761 [chloroplast] + 0.00342562 prot_P56779 [chloroplast] + 0.00150243 prot_P56781 [chloroplast] + 0.0025454 prot_P56782 [chloroplast] + 0.00239724 prot_P56790 [chloroplast] + 0.00163125 prot_P60129 [chloroplast] + 0.00139477 prot_P61839 [chloroplast] + 0.00161446 prot_P62095 [chloroplast] + 0.00152104 prot_P62100 [chloroplast] + 0.00138054 prot_P62109 [chloroplast] + 0.00172321 prot_P62113 [chloroplast] → O2, oxygen [chloroplast] + 4 H+, proton [thylakoidLumen] + 2 Plastoquinol-9 [chloroplast]
   Genes: ATSah_0_CG10210 and ATSah_0_CG10340 and ATSah_0_CG10980 and ATSah_0_CG10990 and ATSah_0_1G15510 and ATSah_0_1G42560 and ATSah_0_1G60130 and ATSah_0_1G70900 and ATSah_0_2G15380 and ATSah_0_2G30860 and ATSah_0_3G30240 and ATSah_0_4G14820 and ATSah_0_5G64760 and AtCg00070 and AtCg00080 and AtCg00220 and AtCg00270 and AtCg00300 and AtCg00550 and AtCg00560 and AtCg00570 and AtCg00580 and AtCg00690 and AtCg00700

996. photosystem II (PSII_h_EXP_415), EC 1.10.3.9
   2 H2O, water [chloroplast] + 4 H+, proton [chloroplast] + 4 Photon [chloroplast] + 2 Plastoquinone-9 [chloroplast] + 0.0101535 prot_G00236 [chloroplast] + 0.00851752 prot_G00247 [chloroplast] + 0.0043989 prot_G00294 [chloroplast] + 0.00585607 prot_G00357 [chloroplast] + 0.00411388 prot_G00602 [chloroplast] + 0.00354605 prot_G00645 [chloroplast] + 0.00334461 prot_G00899 [chloroplast] + 0.00747528 prot_G01087 [chloroplast] + 0.0106338 prot_G01424 [chloroplast] + 0.0266649 prot_G01579 [chloroplast] + 0.0170967 prot_G01637 [chloroplast] + 0.0118793 prot_G01662 [chloroplast] + 0.0033811 prot_G01701 [chloroplast] + 0.0144323 prot_P56761 [chloroplast] + 0.00342562 prot_P56779 [chloroplast] + 0.00150243 prot_P56781 [chloroplast] + 0.0025454 prot_P56782 [chloroplast] + 0.00239724 prot_P56790 [chloroplast] + 0.00163125 prot_P60129 [chloroplast] + 0.00139477 prot_P61839 [chloroplast] + 0.00161446 prot_P62095 [chloroplast] + 0.00152104 prot_P62100 [chloroplast] + 0.00138054 prot_P62109 [chloroplast] + 0.00172321 prot_P62113 [chloroplast] → O2, oxygen [chloroplast] + 4 H+, proton [thylakoidLumen] + 2 Plastoquinol-9 [chloroplast]
   Genes: ATSah_0_CG10150 and ATSah_0_CG10480 and ATSah_0_CG10890 and ATSah_0_CG10980 and ATSah_0_1G15510 and ATSah_0_1G42560 and ATSah_0_1G60130 and ATSah_0_1G70900 and ATSah_0_2G15380 and ATSah_0_2G30860 and ATSah_0_3G30240 and ATSah_0_4G14820 and ATSah_0_5G64760 and AtCg00070 and AtCg00080 and AtCg00220 and AtCg00270 and AtCg00300 and AtCg00550 and AtCg00560 and AtCg00570 and AtCg00580 and AtCg00690 and AtCg00700

997. photosystem II (PSII_h_EXP_416), EC 1.10.3.9
   2 H2O, water [chloroplast] + 4 H+, proton [chloroplast] + 4 Photon [chloroplast] + 2 Plastoquinone-9 [chloroplast] + 0.0101535 prot_G00236 [chloroplast] + 0.00851752 prot_G00247 [chloroplast] + 0.0043989 prot_G00294 [chloroplast] + 0.00585607 prot_G00357 [chloroplast] + 0.00411388 prot_G00602 [chloroplast] + 0.00354605 prot_G00645 [chloroplast] + 0.00334461 prot_G00899 [chloroplast] + 0.00747528 prot_G01087 [chloroplast] + 0.0106338 prot_G01424 [chloroplast] + 0.0266649 prot_G01579 [chloroplast] + 0.0033811 prot_G01591 [chloroplast] + 0.0118793 prot_G01662 [chloroplast] + 0.0170967 prot_G01712 [chloroplast] + 0.0144323 prot_P56761 [chloroplast] + 0.00342562 prot_P56779 [chloroplast] + 0.00150243 prot_P56781 [chloroplast] + 0.0025454 prot_P56782 [chloroplast] + 0.00239724 prot_P56790 [chloroplast] + 0.00163125 prot_P60129 [chloroplast] + 0.00139477 prot_P61839 [chloroplast] + 0.00161446 prot_P62095 [chloroplast] + 0.00152104 prot_P62100 [chloroplast] + 0.00138054 prot_P62109 [chloroplast] + 0.00172321 prot_P62113 [chloroplast] → O2, oxygen [chloroplast] + 4 H+, proton [thylakoidLumen] + 2 Plastoquinol-9 [chloroplast]
   Genes: ATSah_0_CG10150 and ATSah_0_CG10480 and ATSah_0_CG10880 and ATSah_0_CG10990 and ATSah_0_1G15510 and ATSah_0_1G42560 and ATSah_0_1G60130 and ATSah_0_1G70900 and ATSah_0_2G15380 and ATSah_0_2G30860 and ATSah_0_3G30240 and ATSah_0_4G14820 and ATSah_0_5G64760 and AtCg00070 and AtCg00080 and AtCg00220 and AtCg00270 and AtCg00300 and AtCg00550 and AtCg00560 and AtCg00570 and AtCg00580 and AtCg00690 and AtCg00700

998. photosystem II (PSII_h_EXP_417), EC 1.10.3.9
   2 H2O, water [chloroplast] + 4 H+, proton [chloroplast] + 4 Photon [chloroplast] + 2 Plastoquinone-9 [chloroplast] + 0.0101535 prot_G00236 [chloroplast] + 0.00851752 prot_G00247 [chloroplast] + 0.0043989 prot_G00294 [chloroplast] + 0.00585607 prot_G00357 [chloroplast] + 0.00411388 prot_G00602 [chloroplast] + 0.00354605 prot_G00645 [chloroplast] + 0.00334461 prot_G00899 [chloroplast] + 0.00747528 prot_G01087 [chloroplast] + 0.0106338 prot_G01424 [chloroplast] + 0.0266649 prot_G01579 [chloroplast] + 0.0170967 prot_G01606 [chloroplast] + 0.0033811 prot_G01701 [chloroplast] + 0.0118793 prot_G01704 [chloroplast] + 0.0144323 prot_P56761 [chloroplast] + 0.00342562 prot_P56779 [chloroplast] + 0.00150243 prot_P56781 [chloroplast] + 0.0025454 prot_P56782 [chloroplast] + 0.00239724 prot_P56790 [chloroplast] + 0.00163125 prot_P60129 [chloroplast] + 0.00139477 prot_P61839 [chloroplast] + 0.00161446 prot_P62095 [chloroplast] + 0.00152104 prot_P62100 [chloroplast] + 0.00138054 prot_P62109 [chloroplast] + 0.00172321 prot_P62113 [chloroplast] → O2, oxygen [chloroplast] + 4 H+, proton [thylakoidLumen] + 2 Plastoquinol-9 [chloroplast]
   Genes: ATSah_0_CG10040 and ATSah_0_CG10480 and ATSah_0_CG10890 and ATSah_0_CG11090 and ATSah_0_1G15510 and ATSah_0_1G42560 and ATSah_0_1G60130 and ATSah_0_1G70900 and ATSah_0_2G15380 and ATSah_0_2G30860 and ATSah_0_3G30240 and ATSah_0_4G14820 and ATSah_0_5G64760 and AtCg00070 and AtCg00080 and AtCg00220 and AtCg00270 and AtCg00300 and AtCg00550 and AtCg00560 and AtCg00570 and AtCg00580 and AtCg00690 and AtCg00700

999. photosystem II (PSII_h_EXP_418), EC 1.10.3.9
   2 H2O, water [chloroplast] + 4 H+, proton [chloroplast] + 4 Photon [chloroplast] + 2 Plastoquinone-9 [chloroplast] + 0.0101535 prot_G00236 [chloroplast] + 0.00851752 prot_G00247 [chloroplast] + 0.0043989 prot_G00294 [chloroplast] + 0.00585607 prot_G00357 [chloroplast] + 0.00411388 prot_G00602 [chloroplast] + 0.00354605 prot_G00645 [chloroplast] + 0.00334461 prot_G00899 [chloroplast] + 0.00747528 prot_G01087 [chloroplast] + 0.0106338 prot_G01424 [chloroplast] + 0.0266649 prot_G01579 [chloroplast] + 0.0033811 prot_G01673 [chloroplast] + 0.0118793 prot_G01704 [chloroplast] + 0.0170967 prot_G01712 [chloroplast] + 0.0144323 prot_P56761 [chloroplast] + 0.00342562 prot_P56779 [chloroplast] + 0.00150243 prot_P56781 [chloroplast] + 0.0025454 prot_P56782 [chloroplast] + 0.00239724 prot_P56790 [chloroplast] + 0.00163125 prot_P60129 [chloroplast] + 0.00139477 prot_P61839 [chloroplast] + 0.00161446 prot_P62095 [chloroplast] + 0.00152104 prot_P62100 [chloroplast] + 0.00138054 prot_P62109 [chloroplast] + 0.00172321 prot_P62113 [chloroplast] → O2, oxygen [chloroplast] + 4 H+, proton [thylakoidLumen] + 2 Plastoquinol-9 [chloroplast]
   Genes: ATSah_0_CG10040 and ATSah_0_CG10480 and ATSah_0_CG10880 and ATSah_0_CG11100 and ATSah_0_1G15510 and ATSah_0_1G42560 and ATSah_0_1G60130 and ATSah_0_1G70900 and ATSah_0_2G15380 and ATSah_0_2G30860 and ATSah_0_3G30240 and ATSah_0_4G14820 and ATSah_0_5G64760 and AtCg00070 and AtCg00080 and AtCg00220 and AtCg00270 and AtCg00300 and AtCg00550 and AtCg00560 and AtCg00570 and AtCg00580 and AtCg00690 and AtCg00700

1000. photosystem II (PSII_h_EXP_419), EC 1.10.3.9
   2 H2O, water [chloroplast] + 4 H+, proton [chloroplast] + 4 Photon [chloroplast] + 2 Plastoquinone-9 [chloroplast] + 0.0101535 prot_G00236 [chloroplast] + 0.00851752 prot_G00247 [chloroplast] + 0.0043989 prot_G00294 [chloroplast] + 0.00585607 prot_G00357 [chloroplast] + 0.00411388 prot_G00602 [chloroplast] + 0.00354605 prot_G00645 [chloroplast] + 0.00334461 prot_G00899 [chloroplast] + 0.00747528 prot_G01087 [chloroplast] + 0.0106338 prot_G01424 [chloroplast] + 0.0266649 prot_G01579 [chloroplast] + 0.0033811 prot_G01591 [chloroplast] + 0.0170967 prot_G01637 [chloroplast] + 0.0118793 prot_G01704 [chloroplast] + 0.0144323 prot_P56761 [chloroplast] + 0.00342562 prot_P56779 [chloroplast] + 0.00150243 prot_P56781 [chloroplast] + 0.0025454 prot_P56782 [chloroplast] + 0.00239724 prot_P56790 [chloroplast] + 0.00163125 prot_P60129 [chloroplast] + 0.00139477 prot_P61839 [chloroplast] + 0.00161446 prot_P62095 [chloroplast] + 0.00152104 prot_P62100 [chloroplast] + 0.00138054 prot_P62109 [chloroplast] + 0.00172321 prot_P62113 [chloroplast] → O2, oxygen [chloroplast] + 4 H+, proton [thylakoidLumen] + 2 Plastoquinol-9 [chloroplast]
   Genes: ATSah_0_CG10040 and ATSah_0_CG10480 and ATSah_0_CG10980 and ATSah_0_CG10990 and ATSah_0_1G15510 and ATSah_0_1G42560 and ATSah_0_1G60130 and ATSah_0_1G70900 and ATSah_0_2G15380 and ATSah_0_2G30860 and ATSah_0_3G30240 and ATSah_0_4G14820 and ATSah_0_5G64760 and AtCg00070 and AtCg00080 and AtCg00220 and AtCg00270 and AtCg00300 and AtCg00550 and AtCg00560 and AtCg00570 and AtCg00580 and AtCg00690 and AtCg00700